Fatty acid biosynthesis in Escherichia coli LCT EC59
Subsystem of AGORA2 Escherichia coli LCT EC59, a genome-scale metabolic model of Escherichia coli LCT EC59, version 2.01. It holds 3 reactions and 2 genes.

reaction | equation | compartment | EC | gene rule | PMID
HOPC4OR: 3-Hydroxy-OPC4-CoA :NAD+ Oxidoreductase | 3-Hydroxy-OPC4-CoA + NAD+ ⇌ 3-Oxo-OPC4-CoA + H+ + NADH | cytosol | - | D836_RS0110755 or D836_RS0102790 | -
HOPC6OR: 3-Hydroxy-OPC6-CoA:NAD+ Oxidoreductase | 3-Hydroxy-OPC6-CoA + NAD+ ⇌ 3-Oxo-OPC6-CoA + H+ + NADH | cytosol | - | D836_RS0110755 or D836_RS0102790 | -
HOPC8OR: 3-Hydroxy-OPC8-CoA:NAD+ Oxidoreductase | 3-Hydroxy-OPC8-CoA + NAD+ ⇌ 3-Oxo-OPC8-CoA + H+ + NADH | cytosol | - | D836_RS0110755 or D836_RS0102790 | -

Genes: D836_RS0110755, D836_RS0102790